Pathway: Protein export - Sinorhizobium meliloti 1021
KEGG pathway sme03060
Organism: Sinorhizobium meliloti 1021 (Prokaryotes > Bacteria > Alphaproteobacteria > Sinorhizobium)
Genes are placed on KEGG's reference pathway by orthology. The organism may not use every step.
Class: Genetic Information Processing > Folding, sorting and degradation

The protein export is the active transport of proteins from the cytoplasm to the exterior of the cell, or to the periplasmic compartment in Gram-negative bacteria. The sec dependent pathway is the general protein export system that transports newly synthesized proteins into or across the cell membrane. The translocation channel is formed from a conserved trimeric membrane protein complex, called the Sec61/SecY complex. The twin-arginine translocation (Tat) pathway is another protein transport system that transports folded proteins in bacteria, archaea, and chloroplasts. Many Tat systems comprise three functionally different membrane proteins, TatA, TatB, and TatC, but TatA and TatE seem to have overlapping functions, with TatA having by far the more important role.

Genes
secY (SMc01289): Preprotein translocase subunit SecY [K03076]
secE (SMc01323): Putative preprotein translocase SecE subunit transmembrane [K03073]
SMc01024: Hypothetical transmembrane protein [K03075]
secD1 (SMc02057): Putative protein-export membrane protein [K12257]
secD2 (SMc02265): Putative protein-export membrane protein [K12257]
SMc02058: Probable YajC protein [K03210]
SMc01721: Putative inner-membrane transmembrane protein [K03217]
secA (SMc04458): Probable preprotein translocase SecA subunit [K03070; EC 7.4.2.8]
secB (SMc02788): Probable protein-export [K03071]
ffh (SMc03857): Probable signal recognition particle protein (fifty-four homolog) [K03106; EC 3.6.5.4]
SRP (SMc05021): bacterial signal recognition particle RNA (4.5S RNA) [K01983]
ftsY (SMc03854): Putative cell division protein [K03110]
tatE (SMc02067): Sec-independent protein translocase protein tatA/E homolog. [K03116]
tatB (SMc02066): Putative Sec-independent translocase transmembrane protein [K03117]
tatC (SMc02065): Putative Sec-independent translocase transmembrane protein [K03118]
lepB (SMc02653): Probable signal peptidase I transmembrane protein [K03100; EC 3.4.21.89]
lspA (SMc01129): Probable lipoprotein signal peptidase transmembrane [K03101; EC 3.4.23.36]
